A KEGG organism pathway
Organism: Streptococcus pneumoniae SPN994039 (serotype 3) (Prokaryotes > Bacteria > Bacilli > Streptococcus) (part 3 of 4)
Projected from a reference pathway through KEGG orthologs, so not all of it need apply to this organism.

Further reactions
  Coproporphyrin III <=> Fe-coproporphyrin III. Fe-coproporphyrin III + 2 H+ <=> Coproporphyrin III + Fe2+ (R11329, EC 4.99.1.9). Catalysed by protoporphyrin/coproporphyrin ferrochelatase: hemH.
  L-Leucine <=> 4-Methyl-2-oxopentanoate. L-Leucine + 2-Oxoglutarate <=> 4-Methyl-2-oxopentanoate + L-Glutamate (R01090, EC 2.6.1.42). Catalysed by branched-chain amino acid aminotransferase: SPN994039_07570, SPN994039_09460.
  Enzyme N6-(dihydrolipoyl)lysine <=> Enzyme N6-(lipoyl)lysine. Enzyme N6-(dihydrolipoyl)lysine + NAD+ <=> Enzyme N6-(lipoyl)lysine + NADH + H+ (R07618, EC 1.8.1.4). Catalysed by dihydrolipoyl dehydrogenase: acoL.
  D-Fructose 6-phosphate <=> D-Mannose 6-phosphate. D-Mannose 6-phosphate <=> D-Fructose 6-phosphate (R00772, EC 5.3.1.8). Catalysed by mannose-6-phosphate isomerase: pmi (SPN994039_06580).
  Pyruvate <=> L-Alanine. L-Alanine + 2-Oxoglutarate <=> Pyruvate + L-Glutamate (R00258, EC 2.6.1.2). Catalysed by alanine-synthesizing transaminase: SPN994039_17470.
  N-Acetyl-L-glutamate 5-semialdehyde <=> N-Acetylornithine. N-Acetylornithine + 2-Oxoglutarate <=> N-Acetyl-L-glutamate 5-semialdehyde + L-Glutamate (R02283, EC 2.6.1.11). Catalysed by acetylornithine/N-succinyldiaminopimelate aminotransferase: SPN994039_09490.
  Anthraniloyl-CoA <=> 2-Methylquinolin-4-ol. Anthraniloyl-CoA + 2 Malonyl-CoA <=> 2-Methylquinolin-4-ol + 3 CO2 + 3 CoA (R12049, EC 2.3.1.-). Catalysed by acyl carrier protein: SPN994039_00830, acpP (SPN994039_03990), SPN994039_09570.
  Indoleglycerol phosphate <=> Indole. Indoleglycerol phosphate <=> Indole + D-Glyceraldehyde 3-phosphate (R02340, EC 4.2.1.20). Catalysed by tryptophan synthase alpha chain: trpA; tryptophan synthase beta chain: trpB.
  7-Cyano-7-carbaguanine <=> 7-Aminomethyl-7-carbaguanine. 7-Aminomethyl-7-carbaguanine + 2 NADP+ <=> 7-Cyano-7-carbaguanine + 2 NADPH + 2 H+ (R07605, EC 1.7.1.13). Catalysed by 7-cyano-7-deazaguanine reductase: SPN994039_15370.
  5,10-Methylenetetrahydrofolate <=> 5-Methyltetrahydrofolate. 5-Methyltetrahydrofolate + NAD+ <=> 5,10-Methylenetetrahydrofolate + NADH + H+ (R07168, EC 1.5.1.54). Catalysed by methylenetetrahydrofolate reductase (NADH): metF (SPN994039_05300).
  D-Glyceraldehyde 3-phosphate <=> 3-Phospho-D-glycerate. D-Glyceraldehyde 3-phosphate + NADP+ + H2O <=> 3-Phospho-D-glycerate + NADPH + H+ (R01058, EC 1.2.1.9). Catalysed by glyceraldehyde-3-phosphate dehydrogenase (NADP+): gapN (SPN994039_10150).
  Inosine <=> Hypoxanthine. Inosine + Orthophosphate <=> Hypoxanthine + alpha-D-Ribose 1-phosphate (R01863, EC 2.4.2.1). Catalysed by purine-nucleoside phosphorylase: punA; purine-nucleoside phosphorylase: deoD.
  Thiamin monophosphate <=> Thiamine. Thiamin monophosphate + H2O <=> Thiamine + Orthophosphate (R02135, EC 3.1.3.100). Catalysed by ribosome biogenesis GTPase / thiamine phosphate phosphatase: engC (SPN994039_17360).
  Thiamine <=> Thiamin diphosphate. ATP + Thiamine <=> AMP + Thiamin diphosphate (R00619, EC 2.7.6.2). Catalysed by thiamine pyrophosphokinase: thiN (SPN994039_17340).
  L-Threonine <=> 2-Oxobutanoate. L-Threonine <=> 2-Oxobutanoate + Ammonia (R00996, EC 4.3.1.19). Catalysed by threonine dehydratase: ilvA (SPN994039_04280).
  (Gal)1 (GlcNAc)2 (S)1 <=> (Gal)1 (GlcNAc)1 (S)1. G13074 + H2O <=> G01391 + N-Acetyl-D-glucosamine (R07809, EC 3.2.1.52). Catalysed by hexosaminidase: strH (SPN994039_01010), gcnA (SPN994039_18820).
  (Gal)1 (GlcNAc)2 (S)2 <=> (Gal)1 (GlcNAc)1 (S)1. G13073 + H2O <=> G01391 + N-Acetyl-D-glucosamine 6-sulfate (R07810, EC 3.2.1.52). Catalysed by hexosaminidase: strH, gcnA.
  O-Phospho-L-homoserine <=> L-Threonine. O-Phospho-L-homoserine + H2O <=> L-Threonine + Orthophosphate (R01466, EC 4.2.3.1). Catalysed by threonine synthase: SPN994039_18160.
  L-Serine <=> Pyruvate. L-Serine <=> Pyruvate + Ammonia (R00220, EC 4.3.1.17, 4.3.1.19). Catalysed by L-serine dehydratase: sdhA (SPN994039_01370), sdhB (SPN994039_01380); threonine dehydratase: ilvA.
  1D-myo-Inositol 3-phosphate <=> myo-Inositol. 1D-myo-Inositol 3-phosphate + H2O <=> myo-Inositol + Orthophosphate (R01187, EC 3.1.3.25). Catalysed by myo-inositol-1(or 4)-monophosphatase: SPN994039_12230.
  (R)-2-Methylmalate <=> 2-Methylmaleate. (R)-2-Methylmalate <=> 2-Methylmaleate + H2O (R03896, EC 4.2.1.35). Catalysed by 3-isopropylmalate/(R)-2-methylmalate dehydratase small subunit: SPN994039_11120.
  2-Methylmaleate <=> D-erythro-3-Methylmalate. 2-Methylmaleate + H2O <=> D-erythro-3-Methylmalate (R03898, EC 4.2.1.35). Catalysed by 3-isopropylmalate/(R)-2-methylmalate dehydratase small subunit: SPN994039_11120.
  Dihydrolipoylprotein <=> Lipoylprotein. Dihydrolipoylprotein + NAD+ <=> Lipoylprotein + NADH + H+ (R03815, EC 1.8.1.4). Catalysed by dihydrolipoyl dehydrogenase: acoL.
  1-Acyl-sn-glycerol 3-phosphate <=> Phosphatidate. Phosphatidate + CoA <=> 1-Acyl-sn-glycerol 3-phosphate + Acyl-CoA (R02241, EC 2.3.1.51). Catalysed by 1-acyl-sn-glycerol-3-phosphate acyltransferase: SPN994039_14140.
  (S)-1-Pyrroline-5-carboxylate <=> L-Proline. L-Proline + NAD+ <=> (S)-1-Pyrroline-5-carboxylate + NADH + H+ (R01248, EC 1.5.1.2). Catalysed by pyrroline-5-carboxylate reductase: proC.
  Prephenate <=> 3-(4-Hydroxyphenyl)pyruvate. Prephenate + NAD+ <=> 3-(4-Hydroxyphenyl)pyruvate + CO2 + NADH + H+ (R01728, EC 1.3.1.12). Catalysed by prephenate dehydrogenase: tyrA (SPN994039_11940).
  alpha-D-Glucose 6-phosphate <=> D-Glucose 1-phosphate. D-Glucose 1-phosphate <=> alpha-D-Glucose 6-phosphate (R00959, EC 5.4.2.2). Catalysed by phosphoglucomutase: pgm, pgmA.
  alpha-Isopropylmalate <=> 2-Isopropylmaleate + H2O (R03968, EC 4.2.1.33). Catalysed by 3-isopropylmalate/(R)-2-methylmalate dehydratase small subunit: SPN994039_11120.
  (2R,3S)-3-Isopropylmalate <=> 2-Isopropylmaleate + H2O (R04001, EC 4.2.1.33). Catalysed by 3-isopropylmalate/(R)-2-methylmalate dehydratase small subunit: SPN994039_11120.
  Phosphatidate <=> CDP-diacylglycerol. CTP + Phosphatidate <=> Diphosphate + CDP-diacylglycerol (R01799, EC 2.7.7.41). Catalysed by phosphatidate cytidylyltransferase: SPN994039_02770.
  L-Arogenate <=> L-Phenylalanine. L-Arogenate <=> L-Phenylalanine + H2O + CO2 (R00691, EC 4.2.1.51). Catalysed by prephenate dehydratase: pheA.
  D-Ribose 5-phosphate <=> 5-Phospho-alpha-D-ribose 1-diphosphate. ATP + D-Ribose 5-phosphate <=> AMP + 5-Phospho-alpha-D-ribose 1-diphosphate (R01049, EC 2.7.6.1). Catalysed by ribose-phosphate pyrophosphokinase: prsA1 (SPN994039_00730), prsA2 (SPN994039_09940).
  D-Ribose 5-phosphate + D-Glyceraldehyde 3-phosphate + L-Glutamine <=> Pyridoxal phosphate. D-Ribose 5-phosphate + D-Glyceraldehyde 3-phosphate + L-Glutamine <=> Pyridoxal phosphate + L-Glutamate + 3 H2O + Orthophosphate (R10089, EC 4.3.3.6). Catalysed by pyridoxal 5'-phosphate synthase pdxS subunit: SPN994039_12800; pyridoxal 5'-phosphate synthase pdxT subunit: SPN994039_12790.
  2-Oxoadipate <=> Glutaryl-CoA. 2-Oxoadipate + CoA + NAD+ <=> Glutaryl-CoA + CO2 + NADH + H+ (R01933, EC 1.2.1.-). Catalysed by dihydrolipoyl dehydrogenase: acoL.
  Malonyl-[acyl-carrier protein] + Hexadecanoyl-[acp] <=> 3-Oxostearoyl-[acp]. Hexadecanoyl-[acp] + Malonyl-[acyl-carrier protein] <=> 3-Oxostearoyl-[acp] + Acyl-carrier protein + CO2 (R07762, EC 2.3.1.179). Catalysed by 3-oxoacyl-[acyl-carrier-protein] synthase II: fabF.
  3-Oxostearoyl-[acp] <=> (3R)-3-Hydroxyoctadecanoyl-[acyl-carrier protein]. 3-Oxostearoyl-[acp] + NADPH + H+ <=> (3R)-3-Hydroxyoctadecanoyl-[acyl-carrier protein] + NADP+ (R07763, EC 1.1.1.100). Catalysed by 3-oxoacyl-[acyl-carrier protein] reductase: fabG, SPN994039_07090.
  (3R)-3-Hydroxyoctadecanoyl-[acyl-carrier protein] <=> (2E)-Octadecenoyl-[acp]. (3R)-3-Hydroxyoctadecanoyl-[acyl-carrier protein] <=> (2E)-Octadecenoyl-[acp] + H2O (R07764, EC 2.3.1.-, 4.2.1.-). Catalysed by 3-hydroxyacyl-[acyl-carrier-protein] dehydratase: fabZ.
  (2E)-Octadecenoyl-[acp] <=> Octadecanoyl-[acyl-carrier protein]. (2E)-Octadecenoyl-[acp] + NADH + H+ <=> Octadecanoyl-[acyl-carrier protein] + NAD+ (R07765, EC 1.3.1.9). Catalysed by enoyl-[acyl-carrier protein] reductase II: fabK.
  Octanoic acid <=> [Lipoyl-carrier protein E2]-N6-octanoyl-L-lysine. ATP + Octanoic acid + Lipoyl-carrier protein E2 <=> [Lipoyl-carrier protein E2]-N6-octanoyl-L-lysine + AMP + Diphosphate (R12429, EC 6.3.1.20). Catalysed by lipoate---protein ligase: SPN994039_10340.
  Retinol <=> Retinal. Retinol + NAD+ <=> Retinal + NADH + H+ (R02124, EC 1.1.1.1). Catalysed by alcohol dehydrogenase, propanol-preferring: adhP (SPN994039_02980).
  CoA <=> Acyl-carrier protein. CoA + Apo-[acyl-carrier protein] <=> Adenosine 3',5'-bisphosphate + Acyl-carrier protein (R01625, EC 2.7.8.7). Catalysed by holo-[acyl-carrier protein] synthase: acpS (SPN994039_14800).
  Propanoyl-CoA <=> Propanoyl phosphate. Propanoyl-CoA + Orthophosphate <=> Propanoyl phosphate + CoA (R00921, EC 2.3.1.8). Catalysed by phosphate acetyltransferase: pta.
  L-Glutamate <=> L-Glutamine. L-Glutamine + H2O <=> L-Glutamate + Ammonia (R00256, EC 6.3.5.5). Catalysed by carbamoyl-phosphate synthase large subunit: carB; carbamoyl-phosphate synthase small subunit: carA.
  L-Glutamate <=> D-Glutamate (R00260, EC 5.1.1.3). Catalysed by glutamate racemase: glr (SPN994039_16450).
  Pyridoxine <=> Pyridoxine phosphate. ATP + Pyridoxine <=> ADP + Pyridoxine phosphate (R01909, EC 2.7.1.35). Catalysed by pyridoxine kinase: thiD (SPN994039_13900).
  Ammonia <=> Carbamoyl phosphate. ATP + Ammonia + HCO3- <=> ADP + Carbamoyl phosphate + H2O (R00150, EC 2.7.2.2). Catalysed by carbamate kinase: arcC (SPN994039_18900).
  Pyruvate <=> Acetyl phosphate. Pyruvate + Orthophosphate + Oxygen <=> Acetyl phosphate + Hydrogen peroxide + CO2 (R00207, EC 1.2.3.3). Catalysed by pyruvate oxidase: spxB (SPN994039_06530).
  Acetyl phosphate <=> Acetate. Acetyl phosphate + H2O <=> Acetate + Orthophosphate (R00317, EC 3.6.1.7). Catalysed by acylphosphatase: SPN994039_17270.
  Pyruvate <=> Acetyl-CoA. Pyruvate + CoA + NAD+ <=> Acetyl-CoA + CO2 + NADH + H+ (R00209, EC 1.2.1.104). Catalysed by pyruvate dehydrogenase E1 component subunit alpha: pdhA (SPN994039_10380); pyruvate dehydrogenase E1 component subunit beta: pdhB (SPN994039_10370); dihydrolipoyl dehydrogenase: acoL; pyruvate dehydrogenase E2 component (dihydrolipoyllysine-residue acetyltransferase): acoC (SPN994039_10360).
  Pyruvate <=> Acetyl-CoA. Acetyl-CoA + Formate <=> CoA + Pyruvate (R00212, EC 2.3.1.54). Catalysed by formate C-acetyltransferase: pfl (SPN994039_04360).
  Pyruvate <=> (S)-Lactate. (S)-Lactate + NAD+ <=> Pyruvate + NADH + H+ (R00703, EC 1.1.1.27). Catalysed by L-lactate dehydrogenase: ldh (SPN994039_10810).
  Pyruvate <=> L-Cysteine. L-Cysteine + H2O <=> Hydrogen sulfide + Pyruvate + Ammonia (R00782, EC 4.4.1.13). Catalysed by cysteine-S-conjugate beta-lyase: SPN994039_13250.
  L-Cystine <=> Thiocysteine. L-Cystine + H2O <=> Pyruvate + Ammonia + Thiocysteine (R02408, EC 4.4.1.13). Catalysed by cysteine-S-conjugate beta-lyase: SPN994039_13250.
  D-Alanine <=> D-Alanyl-D-alanine. ATP + 2 D-Alanine <=> ADP + Orthophosphate + D-Alanyl-D-alanine (R01150, EC 6.3.2.4). Catalysed by D-alanine-D-alanine ligase: ddlA (SPN994039_14550).
  D-Alanine <=> O-D-Alanyl-poly(ribitol phosphate). ATP + D-Alanine + Poly(ribitol phosphate) <=> AMP + Diphosphate + O-D-Alanyl-poly(ribitol phosphate) (R02718, EC 6.1.1.13). Catalysed by D-alanine--poly(phosphoribitol) ligase subunit 1: dltA (SPN994039_19140); D-alanine--poly(phosphoribitol) ligase subunit 2: dltC (SPN994039_19120).
  L-Cysteine + [Enzyme]-cysteine <=> [Enzyme]-S-sulfanylcysteine. [Enzyme]-cysteine + L-Cysteine <=> [Enzyme]-S-sulfanylcysteine + L-Alanine (R07460, EC 2.8.1.7). Catalysed by cysteine desulfurase: SPN994039_07790, SPN994039_09930.
  Phosphoenolpyruvate <=> Pyruvate. Nucleoside triphosphate + Pyruvate <=> NDP + Phosphoenolpyruvate (R02320, EC 2.7.1.40). Catalysed by pyruvate kinase: pyk.
  2-Oxoglutarate <=> Succinyl-CoA. 2-Oxoglutarate + CoA + NAD+ <=> Succinyl-CoA + CO2 + NADH + H+ (R08549, EC 1.2.1.105). Catalysed by dihydrolipoyl dehydrogenase: acoL.
  5'-Methylthioadenosine <=> 5'-S-Methyl-5'-thioinosine. 5'-Methylthioadenosine + H2O <=> 5'-S-Methyl-5'-thioinosine + Ammonia (R09660, EC 3.5.4.31). Catalysed by 5-methylthioadenosine/S-adenosylhomocysteine deaminase: SPN994039_11770.
  2-Hydroxy-6-oxoocta-2,4,7-trienoate <=> 3-Vinylcatechol. 3-Vinylcatechol + Oxygen <=> 2-Hydroxy-6-oxoocta-2,4,7-trienoate (R05404, EC 1.13.11.2). Catalysed by catechol 2,3-dioxygenase: SPN994039_01100.
  D-Ribulose 5-phosphate <=> D-Ribitol 5-phosphate. D-Ribitol 5-phosphate + NADP+ <=> D-Ribulose 5-phosphate + NADPH + H+ (R01525, EC 1.1.1.405). Catalysed by ribitol-5-phosphate 2-dehydrogenase (NADP+): SPN994039_11250.
  GTP <=> Guanosine 3'-diphosphate 5'-triphosphate. ATP + GTP <=> AMP + Guanosine 3'-diphosphate 5'-triphosphate (R00429, EC 2.7.6.5). Catalysed by GTP diphosphokinase / guanosine-3',5'-bis(diphosphate) 3'-diphosphatase: relA (SPN994039_14310); GTP pyrophosphokinase: SPN994039_09960.
  Guanosine 3',5'-bis(diphosphate) <=> GDP. Guanosine 3',5'-bis(diphosphate) + H2O <=> GDP + Diphosphate (R00336, EC 3.1.7.2). Catalysed by GTP diphosphokinase / guanosine-3',5'-bis(diphosphate) 3'-diphosphatase: relA.
  GDP <=> GTP. GTP + Pyruvate <=> GDP + Phosphoenolpyruvate (R00430, EC 2.7.1.40). Catalysed by pyruvate kinase: pyk.
  Guanine <=> GMP. GMP + Diphosphate <=> Guanine + 5-Phospho-alpha-D-ribose 1-diphosphate (R01229, EC 2.4.2.22, 2.4.2.8). Catalysed by hypoxanthine phosphoribosyltransferase: hpt (SPN994039_00120); xanthine phosphoribosyltransferase: xpt (SPN994039_16130).
  Xanthine <=> Xanthosine 5'-phosphate. Xanthosine 5'-phosphate + Diphosphate <=> Xanthine + 5-Phospho-alpha-D-ribose 1-diphosphate (R02142, EC 2.4.2.22, 2.4.2.8). Catalysed by hypoxanthine phosphoribosyltransferase: hpt; xanthine phosphoribosyltransferase: xpt.
  Xanthosine <=> Xanthine. Xanthosine + Orthophosphate <=> Xanthine + alpha-D-Ribose 1-phosphate (R02297, EC 2.4.2.1). Catalysed by purine-nucleoside phosphorylase: punA; purine-nucleoside phosphorylase: deoD.
  dGTP <=> dGMP. dGTP + H2O <=> dGMP + Diphosphate (R01855, EC 3.6.1.-). Catalysed by XTP/dITP diphosphohydrolase: SPN994039_16440.
  Deoxyguanosine <=> Guanine. Deoxyguanosine + Orthophosphate <=> Guanine + 2-Deoxy-D-ribose 1-phosphate (R01969, EC 2.4.2.1). Catalysed by purine-nucleoside phosphorylase: punA; purine-nucleoside phosphorylase: deoD.
  GTP <=> dGTP. GTP + Formate <=> dGTP + CO2 + H2O (R11633, EC 1.1.98.6). Catalysed by ribonucleoside-triphosphate reductase (formate): nrdD (SPN994039_02210).
  Dihydrofolate <=> Folate. Dihydrofolate + NAD+ <=> Folate + NADH + H+ (R02235, EC 1.5.1.3). Catalysed by dihydrofolate reductase: dyr.
  Folate <=> Tetrahydrofolate. Tetrahydrofolate + 2 NAD+ <=> Folate + 2 NADH + 2 H+ (R00937, EC 1.5.1.3). Catalysed by dihydrofolate reductase: dyr.
  Folinic acid <=> 5,10-Methenyltetrahydrofolate. ATP + Folinic acid + H+ <=> ADP + Orthophosphate + 5,10-Methenyltetrahydrofolate (R02301, EC 6.3.3.2). Catalysed by 5-formyltetrahydrofolate cyclo-ligase: SPN994039_18420.
  Tetrahydrofolate <=> 10-Formyltetrahydrofolate. L-Methionyl-tRNA + 10-Formyltetrahydrofolate <=> Tetrahydrofolate + N-Formylmethionyl-tRNA (R03940, EC 2.1.2.9). Catalysed by methionyl-tRNA formyltransferase: fmt (SPN994039_15140).
  Tetrahydrofolate <=> 5,10-Methenyltetrahydrofolate. 5'-Phosphoribosylglycinamide + 5,10-Methenyltetrahydrofolate + H2O <=> 5'-Phosphoribosyl-N-formylglycinamide + Tetrahydrofolate (R04326, EC 2.1.2.2). Catalysed by phosphoribosylglycinamide formyltransferase 1: purN.
  Folate <=> Tetrahydrofolate. Tetrahydrofolate + 2 NADP+ <=> Folate + 2 NADPH + 2 H+ (R00940, EC 1.5.1.3). Catalysed by dihydrofolate reductase: dyr.
  Dihydrofolate <=> Folate. Dihydrofolate + NADP+ <=> Folate + NADPH + H+ (R02236, EC 1.5.1.3). Catalysed by dihydrofolate reductase: dyr.
  Adenosine <=> Adenine. Adenosine + Orthophosphate <=> Adenine + alpha-D-Ribose 1-phosphate (R01561, EC 2.4.2.1). Catalysed by purine-nucleoside phosphorylase: punA; purine-nucleoside phosphorylase: deoD.
  AMP <=> Adenine. AMP + Diphosphate <=> Adenine + 5-Phospho-alpha-D-ribose 1-diphosphate (R00190, EC 2.4.2.7). Catalysed by adenine phosphoribosyltransferase: apt (SPN994039_13750).
  dATP <=> dADP. dATP + Pyruvate <=> dADP + Phosphoenolpyruvate (R01138, EC 2.7.1.40). Catalysed by pyruvate kinase: pyk.
  dADP <=> dAMP. ATP + dAMP <=> ADP + dADP (R01547, EC 2.7.4.3). Catalysed by adenylate kinase: adk.
  Deoxyadenosine <=> Adenine. Deoxyadenosine + Orthophosphate <=> Adenine + 2-Deoxy-D-ribose 1-phosphate (R02557, EC 2.4.2.1). Catalysed by purine-nucleoside phosphorylase: punA; purine-nucleoside phosphorylase: deoD.
  ATP <=> dATP. ATP + Formate <=> dATP + CO2 + H2O (R11634, EC 1.1.98.6). Catalysed by ribonucleoside-triphosphate reductase (formate): nrdD.
  L-Methionine <=> L-Methionine S-oxide. L-Methionine + Thioredoxin disulfide + H2O <=> L-Methionine S-oxide + Thioredoxin (R02025, EC 1.8.4.14). Catalysed by L-methionine (R)-S-oxide reductase: SPN994039_07650.
  1-(5'-Phosphoribosyl)-5-amino-4-imidazolecarboxamide <=> 5-Amino-4-imidazolecarboxyamide. 1-(5'-Phosphoribosyl)-5-amino-4-imidazolecarboxamide + Diphosphate <=> 5-Amino-4-imidazolecarboxyamide + 5-Phospho-alpha-D-ribose 1-diphosphate (R04378, EC 2.4.2.7). Catalysed by adenine phosphoribosyltransferase: apt.
  Hypoxanthine <=> Deoxyinosine. Deoxyinosine + Orthophosphate <=> Hypoxanthine + 2-Deoxy-D-ribose 1-phosphate (R02748, EC 2.4.2.1). Catalysed by purine-nucleoside phosphorylase: punA; purine-nucleoside phosphorylase: deoD.
  IMP <=> Hypoxanthine. IMP + Diphosphate <=> Hypoxanthine + 5-Phospho-alpha-D-ribose 1-diphosphate (R01132, EC 2.4.2.8). Catalysed by hypoxanthine phosphoribosyltransferase: hpt.
  IMP <=> GMP. IMP + Ammonia + NADP+ <=> GMP + NADPH + H+ (R01134, EC 1.7.1.7). Catalysed by GMP reductase: SPN994039_11080.
  Dimethylallyl diphosphate <=> tRNA containing 6-isopentenyladenosine. Dimethylallyl diphosphate + tRNA adenine <=> Diphosphate + tRNA containing 6-isopentenyladenosine (R01122, EC 2.5.1.75). Catalysed by tRNA dimethylallyltransferase: miaA (SPN994039_06070).
  3-Methyl-2-oxobutanoic acid <=> L-Valine. L-Valine + Pyruvate <=> 3-Methyl-2-oxobutanoic acid + L-Alanine (R01215, EC 2.6.1.66). Catalysed by alanine-synthesizing transaminase: SPN994039_17470.
  2-Oxobutanoate <=> Propanoyl-CoA. 2-Oxobutanoate + CoA <=> Propanoyl-CoA + Formate (R06987, EC 2.3.1.54). Catalysed by formate C-acetyltransferase: pfl.
  D-Fructose <=> D-Fructose 6-phosphate. ATP + D-Fructose <=> ADP + D-Fructose 6-phosphate (R00760, EC 2.7.1.4). Catalysed by fructokinase: scrK (SPN994039_15010).
  D-Fructose 1-phosphate <=> Glycerone phosphate. D-Fructose 1-phosphate <=> Glycerone phosphate + D-Glyceraldehyde (R02568, EC 4.1.2.13). Catalysed by fructose-bisphosphate aldolase, class II: fba.
  D-Fructose 1-phosphate <=> D-Fructose 1,6-bisphosphate. ATP + D-Fructose 1-phosphate <=> ADP + D-Fructose 1,6-bisphosphate (R13203, EC 2.7.1.56). Catalysed by 1-phosphofructokinase: fruK (SPN994039_07750).
  D-Mannose <=> D-Mannose 6-phosphate. Protein N(pi)-phospho-L-histidine + D-Mannose <=> Protein histidine + D-Mannose 6-phosphate (R02630, EC 2.7.1.191). Catalysed by mannose PTS system EIIA component: SPN994039_01070; mannose PTS system EIIAB component: manL (SPN994039_02970); mannose PTS system EIIC component: SPN994039_01050, manM (SPN994039_02960); mannose PTS system EIID component: SPN994039_01060, manN (SPN994039_02950).
  D-Fructose <=> D-Fructose 1-phosphate. Protein N(pi)-phospho-L-histidine + D-Fructose <=> Protein histidine + D-Fructose 1-phosphate (R03232, EC 2.7.1.202). Catalysed by fructose PTS system EIIA component: SPN994039_14100; fructose PTS system EIIB component: SPN994039_14090; fructose PTS system EIIBC or EIIC component: fruA (SPN994039_07760), SPN994039_14080.
  alpha-D-Glucose <=> beta-D-Glucose (R01602, EC 5.1.3.3). Catalysed by aldose 1-epimerase: SPN994039_01090.
  beta-D-Glucose <=> beta-D-Glucose 6-phosphate. ATP + beta-D-Glucose <=> ADP + beta-D-Glucose 6-phosphate (R01600, EC 2.7.1.2). Catalysed by glucokinase: glkA.
  alpha-D-Glucose 6-phosphate <=> alpha-D-Glucose. Protein N(pi)-phospho-L-histidine + D-Glucose <=> Protein histidine + alpha-D-Glucose 6-phosphate (R02738, EC 2.7.1.199). Catalysed by glucose PTS system EIICB or EIICBA component: SPN994039_14670.
  CMP <=> Cytidine. CMP + H2O <=> Cytidine + Orthophosphate (R00511, EC 3.1.3.-). Catalysed by pyrimidine 5'-nucleotidase: SPN994039_10440.
  Cytidine <=> Uridine. Cytidine + H2O <=> Uridine + Ammonia (R01878, EC 3.5.4.5). Catalysed by cytidine deaminase: cdd (SPN994039_07460).
  Cytidine <=> Cytosine. Cytidine + Orthophosphate <=> Cytosine + alpha-D-Ribose 1-phosphate (R02296, EC 2.4.2.2). Catalysed by pyrimidine-nucleoside phosphorylase: deoA.
  CMP <=> Cytidine. ATP + Cytidine <=> ADP + CMP (R00513, EC 2.7.1.48). Catalysed by uridine kinase: SPN994039_02250, udk (SPN994039_10730).
  CMP <=> Cytidine. UTP + Cytidine <=> UDP + CMP (R00516). Catalysed by uridine kinase: SPN994039_02250, udk.
  CMP <=> Cytidine. GTP + Cytidine <=> GDP + CMP (R00517, EC 2.7.1.48). Catalysed by uridine kinase: SPN994039_02250, udk.
  CMP <=> Cytidine. dATP + Cytidine <=> dADP + CMP (R01548). Catalysed by uridine kinase: SPN994039_02250, udk.
  CMP <=> Cytidine. dGTP + Cytidine <=> dGDP + CMP (R02091). Catalysed by uridine kinase: SPN994039_02250, udk.
  CMP <=> Cytidine. dCTP + Cytidine <=> dCDP + CMP (R02371). Catalysed by uridine kinase: SPN994039_02250, udk.
  CMP <=> Cytidine. dUTP + Cytidine <=> dUDP + CMP (R02372). Catalysed by uridine kinase: SPN994039_02250, udk.
  CDP <=> CMP. ATP + CMP <=> ADP + CDP (R00512, EC 2.7.4.25). Catalysed by CMP/dCMP kinase: cmk (SPN994039_13950).
  dUDP <=> dUMP. ATP + dUMP <=> ADP + dUDP (R02098, EC 2.7.4.9). Catalysed by dTMP kinase: tmk.
  dUMP <=> dCMP. dCMP + H2O <=> dUMP + Ammonia (R01663, EC 3.5.4.12). Catalysed by dCMP deaminase: SPN994039_06650.
  dUTP <=> UTP. UTP + Formate <=> dUTP + CO2 + H2O (R11635, EC 1.1.98.6). Catalysed by ribonucleoside-triphosphate reductase (formate): nrdD.
  CTP <=> dCTP. CTP + Formate <=> dCTP + CO2 + H2O (R11636, EC 1.1.98.6). Catalysed by ribonucleoside-triphosphate reductase (formate): nrdD.
  L-Serine <=> Dehydroalanine. L-Serine <=> Dehydroalanine + H2O (R00590, EC 4.3.1.17). Catalysed by L-serine dehydratase: sdhA, sdhB.
  L-Serine <=> 5,10-Methylenetetrahydromethanopterin. L-Serine + 5,6,7,8-Tetrahydromethanopterin <=> 5,10-Methylenetetrahydromethanopterin + Glycine + H2O (R09099, EC 2.1.2.1). Catalysed by glycine hydroxymethyltransferase: glyA.
  Chitobiose <=> N-Acetyl-D-glucosamine. Chitobiose + H2O <=> 2 N-Acetyl-D-glucosamine (R00022, EC 3.2.1.52). Catalysed by hexosaminidase: strH, gcnA.
  Hydroxyproline <=> L-1-Pyrroline-3-hydroxy-5-carboxylate. Hydroxyproline + NAD+ <=> L-1-Pyrroline-3-hydroxy-5-carboxylate + NADH + H+ (R03291, EC 1.5.1.2). Catalysed by pyrroline-5-carboxylate reductase: proC.
  Hydroxyproline <=> L-1-Pyrroline-3-hydroxy-5-carboxylate. Hydroxyproline + NADP+ <=> L-1-Pyrroline-3-hydroxy-5-carboxylate + NADPH + H+ (R03293, EC 1.5.1.2). Catalysed by pyrroline-5-carboxylate reductase: proC.
  alpha-D-Ribose 1-phosphate <=> D-Ribose 5-phosphate (R01057, EC 5.4.2.2, 5.4.2.7). Catalysed by phosphoglucomutase: pgm, pgmA; phosphopentomutase: deoB (SPN994039_07340).
  UMP <=> Uridine. UMP + H2O <=> Uridine + Orthophosphate (R00963, EC 3.1.3.-). Catalysed by pyrimidine 5'-nucleotidase: SPN994039_10440.
  UMP <=> Uracil. UMP + Diphosphate <=> Uracil + 5-Phospho-alpha-D-ribose 1-diphosphate (R00966, EC 2.4.2.9). Catalysed by uracil phosphoribosyltransferase: upp (SPN994039_06660); pyrimidine operon attenuation protein / uracil phosphoribosyltransferase: pyrR (SPN994039_11330).
  UMP <=> Uridine. UTP + Uridine <=> UDP + UMP (R00967). Catalysed by uridine kinase: SPN994039_02250, udk.
  UMP <=> Uridine. GTP + Uridine <=> GDP + UMP (R00968, EC 2.7.1.48). Catalysed by uridine kinase: SPN994039_02250, udk.
  UMP <=> Uridine. ITP + Uridine <=> IDP + UMP (R00970). Catalysed by uridine kinase: SPN994039_02250, udk.
  UMP <=> Uridine. dGTP + Uridine <=> dGDP + UMP (R01880). Catalysed by uridine kinase: SPN994039_02250, udk.
  UMP <=> Uridine. dTTP + Uridine <=> dTDP + UMP (R02097). Catalysed by uridine kinase: SPN994039_02250, udk.
  UMP <=> Uridine. dCTP + Uridine <=> dCDP + UMP (R02327). Catalysed by uridine kinase: SPN994039_02250, udk.
  UMP <=> Uridine. dUTP + Uridine <=> dUDP + UMP (R02332). Catalysed by uridine kinase: SPN994039_02250, udk.
  Thiamin diphosphate <=> Thiamin monophosphate. Thiamin diphosphate + H2O <=> Thiamin monophosphate + Orthophosphate (R00615, EC 3.6.1.-). Catalysed by ribosome biogenesis GTPase / thiamine phosphate phosphatase: engC.
  Thiamin diphosphate <=> Thiamin triphosphate. Thiamin diphosphate + ADP <=> Thiamin triphosphate + AMP (R11319, EC 2.7.4.3). Catalysed by adenylate kinase: adk.
  Inositol 1-phosphate <=> myo-Inositol. Inositol 1-phosphate + H2O <=> myo-Inositol + Orthophosphate (R01185, EC 3.1.3.25). Catalysed by myo-inositol-1(or 4)-monophosphatase: SPN994039_12230.
  UDP-N-acetylmuramoyl-L-alanyl-gamma-D-glutamyl-meso-2,6-diaminopimelate <=> UDP-N-acetylmuramoyl-L-alanyl-D-glutamyl-6-carboxy-L-lysyl-D-alanyl-D-alanine. ATP + UDP-N-acetylmuramoyl-L-alanyl-gamma-D-glutamyl-meso-2,6-diaminopimelate + D-Alanyl-D-alanine <=> ADP + Orthophosphate + UDP-N-acetylmuramoyl-L-alanyl-D-glutamyl-6-carboxy-L-lysyl-D-alanyl-D-alanine (R04617, EC 6.3.2.10). Catalysed by UDP-N-acetylmuramoyl-tripeptide--D-alanyl-D-alanine ligase: murF (SPN994039_14540).
  UDP-N-acetylmuramoyl-L-alanyl-D-glutamyl-6-carboxy-L-lysyl-D-alanyl-D-alanine <=> Undecaprenyl-diphospho-N-acetylmuramoyl-L-alanyl-D-glutamyl-meso-2,6-diaminopimeloyl-D-alanyl-D-alanine. UDP-N-acetylmuramoyl-L-alanyl-D-glutamyl-6-carboxy-L-lysyl-D-alanyl-D-alanine + di-trans,poly-cis-Undecaprenyl phosphate <=> UMP + Undecaprenyl-diphospho-N-acetylmuramoyl-L-alanyl-D-glutamyl-meso-2,6-diaminopimeloyl-D-alanyl-D-alanine (R05630, EC 2.7.8.13). Catalysed by phospho-N-acetylmuramoyl-pentapeptide-transferase: mraY (SPN994039_03420).
  Undecaprenyl-diphospho-N-acetylmuramoyl-L-alanyl-D-glutamyl-meso-2,6-diaminopimeloyl-D-alanyl-D-alanine <=> Undecaprenyl-diphospho-N-acetylmuramoyl-(N-acetylglucosamine)-L-alanyl-D-glutamyl-meso-2,6-diaminopimeloyl-D-alanyl-D-alanine. Undecaprenyl-diphospho-N-acetylmuramoyl-L-alanyl-D-glutamyl-meso-2,6-diaminopimeloyl-D-alanyl-D-alanine + UDP-N-acetyl-alpha-D-glucosamine <=> Undecaprenyl-diphospho-N-acetylmuramoyl-(N-acetylglucosamine)-L-alanyl-D-glutamyl-meso-2,6-diaminopimeloyl-D-alanyl-D-alanine + UDP (R05032, EC 2.4.1.227). Catalysed by UDP-N-acetylglucosamine--N-acetylmuramyl-(pentapeptide) pyrophosphoryl-undecaprenol N-acetylglucosamine transferase: murG (SPN994039_06230).
  Sucrose <=> D-Glucose + D-Fructose. Sucrose + H2O <=> D-Fructose + D-Glucose (R00801, EC 3.2.1.26). Catalysed by beta-fructofuranosidase: scrB (SPN994039_15030), SPN994039_15600.
  Sucrose <=> D-Glucose 1-phosphate. Sucrose + Orthophosphate <=> D-Fructose + D-Glucose 1-phosphate (R00803, EC 2.4.1.7). Catalysed by sucrose phosphorylase: SPN994039_16580.
  alpha,alpha'-Trehalose 6-phosphate <=> D-Glucose. H2O + alpha,alpha'-Trehalose 6-phosphate <=> D-Glucose + D-Glucose 6-phosphate (R00837, EC 3.2.1.93). Catalysed by trehalose-6-phosphate hydrolase: treA (SPN994039_16480).
  L-Xylulose <=> L-Xylulose 1-phosphate. ATP + L-Xylulose <=> ADP + L-Xylulose 1-phosphate (R01902, EC 2.7.1.5). Catalysed by rhamnulokinase: fucK (SPN994039_19050).
  O-Succinyl-L-homoserine <=> 2-Oxobutanoate. O-Succinyl-L-homoserine + H2O <=> 2-Oxobutanoate + Succinate + Ammonia (R00999, EC 2.5.1.48). Catalysed by cystathionine gamma-synthase: SPN994039_13260.
  O-Succinyl-L-homoserine <=> L-Homocysteine. O-Succinyl-L-homoserine + Hydrogen sulfide <=> L-Homocysteine + Succinate (R01288, EC 2.5.1.48). Catalysed by cystathionine gamma-synthase: SPN994039_13260.
  Nicotinate D-ribonucleotide <=> Nicotinate. Nicotinate D-ribonucleotide + Diphosphate + ADP + Orthophosphate <=> Nicotinate + 5-Phospho-alpha-D-ribose 1-diphosphate + ATP + H2O + H+ (R01724, EC 6.3.4.21). Catalysed by nicotinate phosphoribosyltransferase: SPN994039_12400.
  Nicotinate D-ribonucleoside <=> Nicotinate. Nicotinate D-ribonucleoside + Orthophosphate <=> Nicotinate + alpha-D-Ribose 1-phosphate + H+ (R02295, EC 2.4.2.1). Catalysed by purine-nucleoside phosphorylase: punA; purine-nucleoside phosphorylase: deoD.
  NAD+ <=> NADP+. ATP + NAD+ <=> ADP + NADP+ (R00104, EC 2.7.1.23). Catalysed by NAD+ kinase: ppnK (SPN994039_09970).
  dGDP <=> dGTP. dGTP + Pyruvate <=> dGDP + Phosphoenolpyruvate (R01858, EC 2.7.1.40). Catalysed by pyruvate kinase: pyk.
  dGDP <=> dGMP. ATP + dGMP <=> ADP + dGDP (R02090, EC 2.7.4.8). Catalysed by guanylate kinase: gmk.
  dCDP <=> dCMP. ATP + dCMP <=> ADP + dCDP (R01665, EC 2.7.4.25). Catalysed by CMP/dCMP kinase: cmk.
  L-Alanine <=> D-Alanine (R00401, EC 5.1.1.1). Catalysed by alanine racemase: alr (SPN994039_14790).
  2,3-Dihydroxytoluene <=> 2-Hydroxy-6-keto-2,4-heptadienoate. 2,3-Dihydroxytoluene + Oxygen <=> 2-Hydroxy-6-keto-2,4-heptadienoate (R04089, EC 1.13.11.2). Catalysed by catechol 2,3-dioxygenase: SPN994039_01100.
  L-Citrulline <=> L-Arginine. L-Arginine + H2O <=> L-Citrulline + Ammonia (R00552, EC 3.5.3.6). Catalysed by arginine deiminase: arcA (SPN994039_18880).
  Indole <=> L-Tryptophan. L-Serine + Indole <=> L-Tryptophan + H2O (R00674, EC 4.2.1.20). Catalysed by tryptophan synthase alpha chain: trpA; tryptophan synthase beta chain: trpB.
  Pyridoxamine phosphate <=> Pyridoxamine. ATP + Pyridoxamine <=> ADP + Pyridoxamine phosphate (R02493, EC 2.7.1.35). Catalysed by pyridoxine kinase: thiD.
  O-Phospho-L-serine <=> L-Cysteine. O-Phospho-L-serine + Hydrogen sulfide <=> L-Cysteine + Orthophosphate (R07274, EC 2.5.1.47). Catalysed by cysteine synthase: cysM.
  Thiamine <=> 5-(2-Hydroxyethyl)-4-methylthiazole + 4-Amino-5-hydroxymethyl-2-methylpyrimidine. Thiamine + H2O <=> 4-Amino-5-hydroxymethyl-2-methylpyrimidine + 5-(2-Hydroxyethyl)-4-methylthiazole + H+ (R02133, EC 3.5.99.2). Catalysed by thiaminase (transcriptional activator TenA): SPN994039_06390, SPN994039_06450.
  4-Amino-5-aminomethyl-2-methylpyrimidine <=> 4-Amino-5-hydroxymethyl-2-methylpyrimidine. 4-Amino-5-aminomethyl-2-methylpyrimidine + H2O <=> 4-Amino-5-hydroxymethyl-2-methylpyrimidine + Ammonia (R09993, EC 3.5.99.2). Catalysed by thiaminase (transcriptional activator TenA): SPN994039_06390, SPN994039_06450.
  Thymine <=> Thymidine. Thymidine + Orthophosphate <=> Thymine + 2-Deoxy-D-ribose 1-phosphate (R01570, EC 2.4.2.2). Catalysed by pyrimidine-nucleoside phosphorylase: deoA.
  Thymidine <=> dTMP. ATP + Thymidine <=> ADP + dTMP (R01567, EC 2.7.1.21). Catalysed by thymidine kinase: tdk (SPN994039_09070).
  Thymidine <=> dTMP. dTMP + H2O <=> Thymidine + Orthophosphate (R01569, EC 3.1.3.-). Catalysed by pyrimidine 5'-nucleotidase: SPN994039_10440.
  Biotin <=> Biotinyl-5'-AMP. ATP + Biotin <=> Diphosphate + Biotinyl-5'-AMP (R01074, EC 6.3.4.15). Catalysed by BirA family transcriptional regulator, biotin operon repressor / biotin---[acetyl-CoA-carboxylase] ligase: birA (SPN994039_16640).
  Biotinyl-5'-AMP <=> Holo-[carboxylase]. Biotinyl-5'-AMP + Apo-[carboxylase] <=> AMP + Holo-[carboxylase] (R05145, EC 6.3.4.15). Catalysed by BirA family transcriptional regulator, biotin operon repressor / biotin---[acetyl-CoA-carboxylase] ligase: birA.
  HCO3- <=> CO2. HCO3- + H+ <=> CO2 + H2O (R10092, EC 4.2.1.1). Catalysed by carbonic anhydrase: SPN994039_00710.
  Starch <=> Dextrin. Starch <=> Dextrin + Maltose (R02112, EC 3.2.1.1, 3.2.1.133). Catalysed by alpha-amylase: SPN994039_12030; cyclomaltodextrinase / maltogenic alpha-amylase / neopullulanase: SPN994039_09350.

The pathway described above: Metabolic pathways - Streptococcus pneumoniae SPN994039 (serotype 3)
KEGG pathway spno01100
